Tryptophan metabolism in Limosilactobacillus reuteri
Subsystem of Lactobacillus reuteri strain I49 (Tjmoutinho/Lactobacillus), a genome-scale metabolic model of Limosilactobacillus reuteri. It holds 3 reactions and 2 genes.
The model file names no subsystems; reactions are grouped by the subsystem or pathway that their identifiers have in BiGG, VMH, KEGG or MetaCyc, so a group may be only a fragment of its pathway.

reaction | equation | compartment | EC | gene rule | PMID
rxn03366 | H2O + NADP + 5-(2'-Formylethyl)-4,6-dihydroxypicolinate <=> NADPH + 2 H+ + 5-(2'-Carboxyethyl)-4,6-dihydroxypicolinate | cytosol | 1.2.1.- | 1598_._258_._peg_._342 | -
rxn03365 | H2O + NAD + 5-(2'-Formylethyl)-4,6-dihydroxypicolinate <=> NADH + 2 H+ + 5-(2'-Carboxyethyl)-4,6-dihydroxypicolinate | cytosol | 1.2.1.- | 1598_._258_._peg_._342 | -
Indole-3-acetamide amidohydrolase | H2O + Indole-3-acetamide => NH3 + Indoleacetate | cytosol | 3.5.1.4 | 1598_._258_._peg_._42 | -